L-valine biosynthesis in Phycisphaera mikurensis
Subsystem of Phycisphaera-mikurensis (paromita98/RECONSTRUCTION-OF-GENOME-SCALE-METABOLIC-MODEL), a genome-scale metabolic model of Phycisphaera mikurensis. It holds 21 reactions and 4 genes.

1. L-Leucine:2-oxoglutarate aminotransferase (rxn00806_c0), EC 2.6.1.42
   2-Oxoglutarate + L-Leucine ⇌ L-Glutamate + 4MOP  (cytosol)

2. L-Valine:2-oxoglutarate aminotransferase (rxn00903_c0), EC 2.6.1.42
   2-Oxoglutarate + L-Valine ⇌ L-Glutamate + 3-Methyl-2-oxobutanoate  (cytosol)

3. L-Isoleucine:2-oxoglutarate aminotransferase (rxn01575_c0), EC 2.6.1.42
   2-Oxoglutarate + L-Isoleucine ⇌ L-Glutamate + 3MOP  (cytosol)

4. (R)-2,3-Dihydroxy-3-methylbutanoate:NADP+ oxidoreductase (isomerizing) (rxn15466_c0), EC 1.1.1.86, 1.1.1.89
   NADP + (2R)-2,3-dihydroxy-3-methylbutanoate ⇌ H+ + NADPH + (2S)-2-hydroxy-2-methyl-3-oxobutanoate  (cytosol)
   Genes: NC_017080_1_2303557_2302574

5. (S)-2-Acetolactate pyruvate-lyase (carboxylating) (rxn15491_c0), EC 2.2.1.6, 4.1.3.18
   TPP + (2S)-2-hydroxy-2-methyl-3-oxobutanoate ⇌ Pyruvate + 2-Hydroxyethyl-ThPP  (cytosol)
   Genes: NC_017080_1_2237803_2239542

6. pyruvate:pyruvate acetaldehydetransferase (decarboxylating) (rxn00003_c0), EC 2.2.1.6, 4.1.3.18
   2 Pyruvate + H+ → CO2 + ALCTT  (cytosol)
   Genes: NC_017080_1_2237803_2239542

7. 2-Acetolactate pyruvate-lyase (carboxylating) (rxn02185_c0), EC 2.2.1.6, 4.1.3.18
   ALCTT + TPP ⇌ Pyruvate + 2-Hydroxyethyl-ThPP  (cytosol)
   Genes: NC_017080_1_2237803_2239542

8. pyruvate:thiamin diphosphate acetaldehydetransferase (decarboxylating) (rxn00011_c0), EC 2.2.1.6, 4.1.3.18
   Pyruvate + H+ + TPP → CO2 + 2-Hydroxyethyl-ThPP  (cytosol)
   Genes: NC_017080_1_2237803_2239542 and NC_017080_1_33250_32198

9. (S)-2-Aceto-2-hydroxybutanoate pyruvate-lyase (carboxylating) (rxn03194_c0), EC 2.2.1.6, 4.1.3.18
   2-Hydroxyethyl-ThPP + 2-Oxobutyrate ⇌ TPP + 2-Aceto-2-hydroxybutanoate  (cytosol)
   Genes: NC_017080_1_2237803_2239542

10. (S)-2-Aceto-2-hydroxybutanoate:NADP+ oxidoreductase (isomerizing) (rxn03436_c0), EC 1.1.1.86, 1.1.1.89
   2-Aceto-2-hydroxybutanoate ⇌ (R)-3-Hydroxy-3-methyl-2-oxopentanoate  (cytosol)
   Genes: NC_017080_1_2303557_2302574

11. (R)-2,3-Dihydroxy-3-methylpentanoate:NADP+ oxidoreductase (isomerizing) (rxn03435_c0), EC 1.1.1.86, 1.1.1.89
   NADP + 2,3-Dihydroxy-3-methylvalerate ⇌ H+ + NADPH + (R)-3-Hydroxy-3-methyl-2-oxopentanoate  (cytosol)
   Genes: NC_017080_1_2303557_2302574

12. ketol-acid reductoisomerase (2-Acetolactate) (rxn08764_c0), EC 1.1.1.86, 1.1.1.89
   H+ + NADPH + 2-Aceto-2-hydroxybutanoate ⇌ NADP + 2,3-Dihydroxy-3-methylvalerate  (cytosol)
   Genes: NC_017080_1_2303557_2302574

13. (R)-2,3-Dihydroxy-3-methylpentanoate hydro-lyase (rxn03437_c0), EC 4.2.1.9
   2,3-Dihydroxy-3-methylvalerate → H2O + 3MOP  (cytosol)
   Genes: NC_017080_1_2591781_2593451

14. dihydroxy-acid dehydratase (2,3-dihydroxy-3-methylpentanoate) (rxn09889_c0), EC 4.2.1.9
   2,3-Dihydroxy-3-methylvalerate → H2O + (R)-2-Oxo-3-methylpentanoate  (cytosol)
   Genes: NC_017080_1_2591781_2593451

15. pyruvate:2-oxobutanoate acetaldehydetransferase (decarboxylating) (rxn08043_c0), EC 2.2.1.6, 4.1.3.18
   Pyruvate + H+ + 2-Oxobutyrate → CO2 + 2-Aceto-2-hydroxybutanoate  (cytosol)
   Genes: NC_017080_1_2237803_2239542

16. pyruvate:pyruvate acetaldehydetransferase (decarboxylating) (rxn15021_c0), EC 2.2.1.6, 4.1.3.18
   2 Pyruvate + H+ → CO2 + (2S)-2-hydroxy-2-methyl-3-oxobutanoate  (cytosol)
   Genes: NC_017080_1_2237803_2239542

17. (S)-2-Acetolactate methylmutase (rxn15511_c0), EC 1.1.1.86, 1.1.1.89
   (2S)-2-hydroxy-2-methyl-3-oxobutanoate ⇌ 2-Oxo-3-hydroxyisovalerate  (cytosol)
   Genes: NC_017080_1_2303557_2302574

18. (R)-2,3-Dihydroxy-3-methylbutanoate:NADP+ oxidoreductase (isomerizing) (rxn03068_c0), EC 1.1.1.86, 1.1.1.89
   NADP + 2,3-Dihydroxy-isovalerate ⇌ H+ + NADPH + 2-Oxo-3-hydroxyisovalerate  (cytosol)
   Genes: NC_017080_1_2303557_2302574

19. 2,3-Dihydroxy-3-methylbutanoate:NADP+ oxidoreductase (isomerizing) (rxn02186_c0), EC 1.1.1.86, 1.1.1.89
   ALCTT + H+ + NADPH → NADP + 2,3-Dihydroxy-isovalerate  (cytosol)
   Genes: NC_017080_1_2303557_2302574

20. 2,3-Dihydroxy-3-methylbutanoate hydro-lyase (rxn00898_c0), EC 4.2.1.9
   2,3-Dihydroxy-isovalerate → H2O + 3-Methyl-2-oxobutanoate  (cytosol)
   Genes: NC_017080_1_2591781_2593451

21. (R)-2,3-Dihydroxy-3-methylbutanoate hydro-lyase (rxn15467_c0), EC 4.2.1.9
   (2R)-2,3-dihydroxy-3-methylbutanoate → H2O + 3-Methyl-2-oxobutanoate  (cytosol)
   Genes: NC_017080_1_2591781_2593451